One subsystem of AGORA 1.03 Haemophilus parainfluenzae T3T1, a genome-scale metabolic model of Haemophilus parainfluenzae T3T1: 19 reactions and 10 genes.

1. Hydroxybenzoate octaprenyltransferase, EC 2.5.1.39
   4-hydroxybenzoate + all-trans-Octaprenyl diphosphate => 3-Octaprenyl-4-hydroxybenzoate + Diphosphate  (cytosol)
   Genes: unknown gene

2. Octaprenyl-hydroxybenzoate decarboxylase, EC 4.1.1.98
   3-Octaprenyl-4-hydroxybenzoate + H+ => 2-Octaprenylphenol + CO2  (cytosol)
   Genes: unknown gene

3. 2-Octaprenylphenol hydroxylase (anaerobic)
   2-Octaprenylphenol + 2 ATP + 3 H2O + NAD+ => 2-Octaprenyl-6-hydroxyphenol + 2 ADP + 3 H+ + NADH + 2 phosphate  (cytosol)

4. 2-octaprenyl-6-hydroxyphenol methylase, EC 2.1.1.222
   2-Octaprenyl-6-hydroxyphenol + S-Adenosyl-L-methionine => 2-Octaprenyl-6-methoxyphenol + S-Adenosyl-L-homocysteine + H+  (cytosol)
   Genes: unknown gene

5. 2-octaprenyl-6-methoxyphenol hydroxylase (anaerobic)
   2-Octaprenyl-6-methoxyphenol + 2 ATP + 3 H2O + NAD+ => 2-Octaprenyl-6-methoxy-1,4-benzoquinol + 2 ADP + 3 H+ + NADH + 2 phosphate  (cytosol)

6. 2-Octaprenyl-6-methoxy-benzoquinol methylase, EC 2.1.1.201
   2-Octaprenyl-6-methoxy-1,4-benzoquinol + S-Adenosyl-L-methionine => 2-Octaprenyl-3-methyl-6-methoxy- 1,4-benzoquinol + S-Adenosyl-L-homocysteine + H+  (cytosol)

7. 2-Octaprenyl-3-methyl-6-methoxy-1,4-benzoquinol hydroxylase (anaerobic)
   2-Octaprenyl-3-methyl-6-methoxy- 1,4-benzoquinol + 2 ATP + 3 H2O + NAD+ => 2-Octaprenyl-3-methyl-5-hydroxy-6-methoxy-1,4-benzoquinol + 2 ADP + 3 H+ + NADH + 2 phosphate  (cytosol)

8. 3-Dimethylubiquinonol 3-methyltransferase, EC 2.1.1.64
   2-Octaprenyl-3-methyl-5-hydroxy-6-methoxy-1,4-benzoquinol + S-Adenosyl-L-methionine => S-Adenosyl-L-homocysteine + H+ + Ubiquinol-8  (cytosol)

9. S-adenosylmethione:2-demthylmenaquinone methyltransferase (menaquinone 8)
   2-Demethylmenaquinone 8 + S-Adenosyl-L-methionine <=> S-Adenosyl-L-homocysteine + H+ + Menaquinone 8  (cytosol)
   Genes: g.3441.peg.594

10. 2-heptaprenyl-1,4-naphthoquinone methyltransferase (EC 2.1.1.163)
   S-Adenosyl-L-methionine + Demethylphylloquinone <=> S-Adenosyl-L-homocysteine + H+ + phylloquinone  (cytosol)
   Genes: g.3441.peg.594

11. isochorismate synthase, EC 5.4.4.2
   chorismate <=> Isochorismate  (cytosol)
   Genes: 862965.3.peg.92

12. 2-succinyl-5-enolpyruvyl-6-hydroxy-3-cyclohexene-1-carboxylic-acid synthase
   2-Oxoglutarate + H+ + Isochorismate => 2-Succinyl-5-enolpyruvyl-6-hydroxy-3-cyclohexene-1-carboxylate + CO2  (cytosol)
   Genes: 862965.3.peg.91

13. 2-succinyl-6-hydroxy-2,4-cyclohexadiene-1-carboxylate synthase, EC 4.2.99.20
   2-Succinyl-5-enolpyruvyl-6-hydroxy-3-cyclohexene-1-carboxylate => 2-Succinyl-6-hydroxy-2,4-cyclohexadiene-1-carboxylate + pyruvate  (cytosol)
   Genes: 862965.3.peg.89

14. O-succinylbenzoate-CoA synthase, EC 4.2.1.113
   2-Succinyl-6-hydroxy-2,4-cyclohexadiene-1-carboxylate => H2O + o-Succinylbenzoate  (cytosol)
   Genes: 862965.3.peg.887

15. o-succinylbenzoate-CoA ligase, EC 6.2.1.26
   ATP + CoA + o-Succinylbenzoate => AMP + Diphosphate + O-Succinylbenzoyl-CoA  (cytosol)
   Genes: 862965.3.peg.1903

16. 1,4-dihydroxy-2-naphthoyl-CoA synthase
   H+ + O-Succinylbenzoyl-CoA => 1,4-Dihydroxy-2-naphthoyl-CoA + H2O  (cytosol)
   Genes: 862965.3.peg.886

17. 1,4-dihydroxy-2-naphthoyl-CoA hydrolase
   1,4-Dihydroxy-2-naphthoyl-CoA + H2O => CoA + 1,4-Dihydroxy-2-naphthoate + H+  (cytosol)
   Genes: 862965.3.peg.1961

18. 1,4-dihydroxy-2-naphthoate octaprenyltransferase
   1,4-Dihydroxy-2-naphthoate + all-trans-Octaprenyl diphosphate => 2-Demethylmenaquinone 8 + CO2 + H+ + Diphosphate  (cytosol)
   Genes: 862965.3.peg.909

19. naphthoate synthase, EC 4.1.3.36
   O-Succinylbenzoyl-CoA => CoA + 1,4-Dihydroxy-2-naphthoate  (cytosol)
   Genes: g.3441.peg.1697

Genes: g.3441.peg.594, 862965.3.peg.909, 862965.3.peg.886, 862965.3.peg.92, 862965.3.peg.1961, g.3441.peg.1697, 862965.3.peg.91, 862965.3.peg.89, 862965.3.peg.1903, 862965.3.peg.887

Subsystem: Ubiquinone and other terpenoid-quinone biosynthesis